SRR9219861.asm1 (Gibbons-Lab/2021_microbiome_course_data): Nucleotides and nucleic acids
Organism: an organism or community that the file does not name
5 reactions and 5 genes.
The model file names no subsystems; reactions are grouped by the subsystem or pathway that their identifiers have in BiGG, VMH, KEGG or MetaCyc, so a group may be only a fragment of its pathway.

- Guanosine 3 phosphate + H2O ⇌ Guanosine + Phosphate in the cytosol. 3  nucleotidase  guanosine 3  phosphate (EC 3.1.3.6), encoded by k141_22_17.
- ATP + Deoxycytidine → ADP + DCMP + H+ in the cytosol. Deoxycytidine kinase (EC 2.7.1.145, 2.7.1.213, 2.7.1.74), encoded by k141_193_25.
- ATP + N2-Formyl-N1-(5-phospho-D-ribosyl)glycinamide + L-Glutamine + H2O → ADP + 2-(Formamido)-N1-(5-phospho-D-ribosyl)acetamidine + L-Glutamate + 2 H+ + Phosphate in the cytosol. Phosphoribosylformylglycinamidine synthase (EC 6.3.5.3), encoded by k141_285_38.
- ATP + 2-(Formamido)-N1-(5-phospho-D-ribosyl)acetamidine → ADP + 5-amino-1-(5-phospho-D-ribosyl)imidazole + H+ + Phosphate in the cytosol. Phosphoribosylaminoimidazole synthetase (EC 6.3.3.1), encoded by k141_156_42.
- 2 H2O + O2 + Urate → Allantoin + CO2 + Hydrogen peroxide in the cytosol. Uricase (EC 1.7.3.3), encoded by k141_150_6.

Genes: k141_22_17, k141_193_25, k141_156_42, k141_285_38, k141_150_6